One subsystem of S11_minglc_871_04-11-2021 (andreas-wagner-uzh/community-assembly-2022), a genome-scale metabolic model of an organism or community that the file does not name: 4 reactions.
The model file names no subsystems; reactions are grouped by the subsystem or pathway that their identifiers have in BiGG, VMH, KEGG or MetaCyc, so a group may be only a fragment of its pathway.

- NADPH + O2 + H+ + 2-Octaprenylphenol => H2O + NADP + 2-Octaprenyl-6-hydroxyphenol in the cytosol. rxn03394, no gene assigned.
- H2O + 14dhncoa => CoA + 1-4-Dihydroxy-2-naphthoate in the cytosol. rxn05023, no gene assigned.
- ATP + CoA + 4-Coumarate => PPi + AMP + 4-Coumaroyl-CoA in the cytosol. 4-Coumarate:CoA ligase (AMP-forming), no gene assigned.
- H2O + NAD + CoA + 4-Coumaroyl-CoA => NADH + Acetyl-CoA + H+ + 4-Hydroxybenzoyl-CoA in the cytosol. R08767, no gene assigned.

Subsystem: Ubiquinone and other terpenoid-quinone biosynthesis